Methionine and cysteine metabolism in an organism or community that the file does not name
Subsystem of iCHO2441 (HamedRst/GEM-engine), a genome-scale metabolic model of an organism or community that the file does not name. It holds 3 reactions and 7 genes.
The model file names no subsystems; reactions are grouped by the subsystem or pathway that their identifiers have in BiGG, VMH, KEGG or MetaCyc, so a group may be only a fragment of its pathway.

1. adenosylhomocysteinase
   H2O + S-Adenosyl-L-homocysteine <-> adenosine + L-homocysteine  (cytosol)
   Genes: 100750969 or 100767631 or 100754476

2. 3-Mercaptolactate:NAD+ oxidoreductase
   NAD(1-) + 3-Mercaptolactate <-> H+ + NADH(2-) + 3-mercaptopyruvate  (cytosol)
   Genes: (100689064 or 100770821) and 100770347 and 100751672

3. Formation of sulfocysteine
   H+ + sulfite + L-cysteine <-> S-Sulfo-L-cysteine  (cytosol)